Amino sugar and nucleotide sugar metabolism in Rickettsia akari (strain Hartford)
Subsystem of Path2Models BMID000000141978, a genome-scale metabolic model of Rickettsia akari (strain Hartford). It holds 10 reactions and 7 genes.
The model assigns no subsystems; reactions are grouped by the KEGG pathway of their KEGG reaction, so a group may be only a fragment of its pathway. Arrows are two-way because the pipeline did not curate directions.

1. UDP-N-acetyl-D-glucosamine 2-epimerase (MNXR55977_i), EC 3.2.1.-, 3.2.1.183, 5.1.3.14
   H2O + UDP-N-acetyl-alpha-D-glucosamine(2-) ⇌ H(+) + UDP + N-acetyl-alpha-D-mannosamine  (intracellular)
   Genes: A1C_02490

2. UDP-N-acetyl-D-glucosamine 2-epimerase (MNXR55976_i), EC 5.1.3.14
   UDP-N-acetyl-alpha-D-glucosamine(2-) ⇌ UDP-N-acetyl-alpha-D-mannosamine  (intracellular)
   Genes: A1C_02490

3. Phosphoenolpyruvate:UDP-N-acetyl-D-glucosamine 1-carboxyvinyl-transferase (MNXR55980_i), EC 2.5.1.7
   UDP-N-acetyl-alpha-D-glucosamine(2-) + phosphoenolpyruvate ⇌ UDP-N-acetyl-3-O-(1-carboxylatovinyl)-alpha-D-glucosamine + phosphate  (intracellular)
   Genes: A1C_04505

4. UDP-N-acetylmuramate:NADP+ oxidoreductase (MNXR56251_i), EC 1.1.1.158
   H(+) + NADH(2-) + UDP-N-acetyl-3-O-(1-carboxylatovinyl)-alpha-D-glucosamine ⇌ UDP-N-acetyl-alpha-D-muramate + NAD(+)  (intracellular)
   Genes: A1C_01805

5. UDP-glucose:NAD+ 6-oxidoreductase (MNXR24865_i), EC 1.1.1.22
   H2O + UDP-D-glucose(2-) + 2 NAD(+) ⇌ 3 H(+) + 2 NADH(2-) + UDP-alpha-D-glucuronate(3-)  (intracellular)
   Genes: A1C_06055

6. UDP-N-acetylmuramate:NADP+ oxidoreductase (MNXR55988_i), EC 1.1.1.158
   H(+) + UDP-N-acetyl-3-O-(1-carboxylatovinyl)-alpha-D-glucosamine + NADPH ⇌ NADP(+) + UDP-N-acetyl-alpha-D-muramate  (intracellular)
   Genes: A1C_01805

7. D-mannose 6-phosphate 1,6-phosphomutase (MNXR4351_i), EC 5.4.2.8
   alpha-D-mannose 1-phosphate(2-) ⇌ D-mannopyranose 6-phosphate(2-)  (intracellular)
   Genes: A1C_03535

8. GTP:alpha-D-mannose-1-phosphate guanylyltransferase (MNXR3412_i), EC 2.7.7.13
   H(+) + GTP + alpha-D-mannose 1-phosphate(2-) ⇌ diphosphate(3-) + GDP-alpha-D-mannose  (intracellular)
   Genes: A1C_05295

9. GDP:D-mannose-1-phosphate guanylyltransferase (MNXR55693_i), EC 2.7.7.22
   H(+) + GDP-alpha-D-mannose + phosphate ⇌ H(+) + GDP(2-) + alpha-D-mannose 1-phosphate(2-)  (intracellular)
   Genes: A1C_05295

10. UTP:N-acetyl-alpha-D-glucosamine-1-phosphate uridylyltransferase (MNXR5200_i), EC 2.7.7.23
   H(+) + diphosphate(3-) + UDP-N-acetyl-alpha-D-glucosamine(2-) ⇌ H(+) + UTP (3-) + N-acetyl-alpha-D-glucosamine 1-phosphate(2-)  (intracellular)
   Genes: A1C_04180

Genes: A1C_03535, A1C_05295, A1C_06055, A1C_04180, A1C_02490, A1C_04505, A1C_01805